A KEGG organism pathway
Organism: Francisella tularensis subsp. tularensis WY96-3418 (Prokaryotes > Bacteria > other Gammaproteobacteria > Francisella)
Genes are placed on KEGG's reference pathway by orthology. The organism may not use every step.

Reaction sequence 1
1) D-Fructose 6-phosphate => D-Glucosamine 6-phosphate. L-Glutamine + D-Fructose 6-phosphate <=> L-Glutamate + D-Glucosamine 6-phosphate (R00768, EC 2.6.1.16). Catalysed by glutamine---fructose-6-phosphate transaminase (isomerizing): FTW_1130, glmS (FTW_1686).
2) D-Glucosamine 6-phosphate => alpha-D-Glucosamine 1-phosphate. alpha-D-Glucosamine 1-phosphate <=> D-Glucosamine 6-phosphate (R02060, EC 5.4.2.10). Catalysed by phosphoglucosamine mutase: mrsA (FTW_0155).
3) alpha-D-Glucosamine 1-phosphate => N-Acetyl-alpha-D-glucosamine 1-phosphate. Acetyl-CoA + alpha-D-Glucosamine 1-phosphate <=> CoA + N-Acetyl-alpha-D-glucosamine 1-phosphate (R05332, EC 2.3.1.157). Catalysed by bifunctional UDP-N-acetylglucosamine pyrophosphorylase / glucosamine-1-phosphate N-acetyltransferase: glmU (FTW_1687).
4) N-Acetyl-alpha-D-glucosamine 1-phosphate => UDP-N-acetyl-alpha-D-glucosamine. UTP + N-Acetyl-alpha-D-glucosamine 1-phosphate <=> Diphosphate + UDP-N-acetyl-alpha-D-glucosamine (R00416, EC 2.7.7.23). Catalysed by bifunctional UDP-N-acetylglucosamine pyrophosphorylase / glucosamine-1-phosphate N-acetyltransferase: glmU.
5) UDP-N-acetyl-alpha-D-glucosamine => UDP-N-acetyl-3-(1-carboxyvinyl)-D-glucosamine. Phosphoenolpyruvate + UDP-N-acetyl-alpha-D-glucosamine <=> UDP-N-acetyl-3-(1-carboxyvinyl)-D-glucosamine + Orthophosphate (R00660, EC 2.5.1.7). Catalysed by UDP-N-acetylglucosamine 1-carboxyvinyltransferase: murA (FTW_0741).
6) UDP-N-acetyl-3-(1-carboxyvinyl)-D-glucosamine => UDP-N-acetylmuramate. UDP-N-acetylmuramate + NAD+ <=> UDP-N-acetyl-3-(1-carboxyvinyl)-D-glucosamine + NADH + H+ (R03191, EC 1.3.1.98). Catalysed by UDP-N-acetylmuramate dehydrogenase: murB (FTW_0742). Alternatively: UDP-N-acetylmuramate + NADP+ <=> UDP-N-acetyl-3-(1-carboxyvinyl)-D-glucosamine + NADPH + H+ (R03192, EC 1.3.1.98). Catalysed by UDP-N-acetylmuramate dehydrogenase: murB.

Reaction sequence 2
1) D-Ribulose 5-phosphate => D-Arabinose 5-phosphate. D-Arabinose 5-phosphate <=> D-Ribulose 5-phosphate (R01530, EC 5.3.1.13). Catalysed by arabinose-5-phosphate isomerase: FTW_0585.
2) D-Arabinose 5-phosphate => 3-Deoxy-D-manno-octulosonate 8-phosphate. 3-Deoxy-D-manno-octulosonate 8-phosphate + Orthophosphate <=> Phosphoenolpyruvate + D-Arabinose 5-phosphate + H2O (R03254, EC 2.5.1.55). Catalysed by 2-dehydro-3-deoxyphosphooctonate aldolase (KDO 8-P synthase): kdsA (FTW_1542).
3) 3-Deoxy-D-manno-octulosonate 8-phosphate => 3-Deoxy-D-manno-octulosonate. 3-Deoxy-D-manno-octulosonate 8-phosphate + H2O <=> 3-Deoxy-D-manno-octulosonate + Orthophosphate (R03350, EC 3.1.3.45). Catalysed by 3-deoxy-D-manno-octulosonate 8-phosphate phosphatase (KDO 8-P phosphatase): FTW_0934.
4) 3-Deoxy-D-manno-octulosonate => CMP-3-deoxy-D-manno-octulosonate. CTP + 3-Deoxy-D-manno-octulosonate <=> Diphosphate + CMP-3-deoxy-D-manno-octulosonate (R03351, EC 2.7.7.38). Catalysed by 3-deoxy-manno-octulosonate cytidylyltransferase (CMP-KDO synthetase): kdsB (FTW_0620).

Reaction sequence 3
1) UDP-N-acetyl-alpha-D-glucosamine => UDP-N-acetyl-2-amino-2-deoxy-D-glucuronate. UDP-N-acetyl-alpha-D-glucosamine + 2 NAD+ + H2O <=> UDP-N-acetyl-2-amino-2-deoxy-D-glucuronate + 2 NADH + 2 H+ (R00421, EC 1.1.1.136). Catalysed by UDP-N-acetyl-D-glucosamine/UDP-N-acetyl-D-galactosamine dehydrogenase: wbtE (FTW_0415).
2) UDP-N-acetyl-2-amino-2-deoxy-D-glucuronate <=> UDP-N-acetyl-D-galactosaminuronic acid (R08706, EC 5.1.3.45). Catalysed by UDP-N-acetylglucosamine/UDP-N-acetyl-alpha-D-glucosaminouronate 4-epimerase: wbtF (FTW_0416).
3) From the substrate of step 1: UDP-N-acetyl-alpha-D-glucosamine <=> UDP-N-acetyl-D-galactosamine (R00418, EC 5.1.3.7). Catalysed by UDP-N-acetylglucosamine/UDP-N-acetyl-alpha-D-glucosaminouronate 4-epimerase: wbtF.
4) UDP-N-acetyl-D-galactosamine => UDP-N-acetyl-D-galactosaminuronic acid. UDP-N-acetyl-D-galactosamine + 2 NAD+ + H2O <=> UDP-N-acetyl-D-galactosaminuronic acid + 2 NADH + 2 H+ (R06894, EC 1.1.1.-). Catalysed by UDP-N-acetyl-D-glucosamine/UDP-N-acetyl-D-galactosamine dehydrogenase: wbtE.

Reaction sequence 4
1) alpha-D-Glucose => alpha-D-Glucose 6-phosphate. ATP + alpha-D-Glucose <=> ADP + alpha-D-Glucose 6-phosphate (R01786, EC 2.7.1.2). Catalysed by glucokinase: glk (FTW_0752); glucokinase: FTW_0827, FTW_2105.
2) alpha-D-Glucose 6-phosphate => D-Glucose 1-phosphate. D-Glucose 1-phosphate <=> alpha-D-Glucose 6-phosphate (R00959, EC 5.4.2.2). Catalysed by phosphoglucomutase: FTW_1659.
3) D-Glucose 1-phosphate => UDP-glucose. UTP + D-Glucose 1-phosphate <=> Diphosphate + UDP-glucose (R00289, EC 2.7.7.9). Catalysed by UTP--glucose-1-phosphate uridylyltransferase: galU (FTW_0667).

Reaction sequence 5
1) D-Fructose 6-phosphate <=> D-Mannose 6-phosphate. D-Mannose 6-phosphate <=> D-Fructose 6-phosphate (R00772, EC 5.3.1.8). Catalysed by mannose-6-phosphate isomerase: FTW_1298.
2) D-Mannose 6-phosphate <=> D-Mannose 1-phosphate (R01818, EC 5.4.2.8). Catalysed by phosphomannomutase: FTW_0452.
3) D-Mannose 1-phosphate => GDP-mannose. GTP + D-Mannose 1-phosphate <=> Diphosphate + GDP-mannose (R00885, EC 2.7.7.13). Catalysed by mannose-1-phosphate guanylyltransferase: FTW_0453.

Reaction sequence 6
1) alpha-D-Galactose => alpha-D-Galactose 1-phosphate. ATP + alpha-D-Galactose <=> ADP + alpha-D-Galactose 1-phosphate (R01092, EC 2.7.1.6). Catalysed by galactokinase: galK (FTW_0622).
2) alpha-D-Galactose 1-phosphate => UDP-alpha-D-galactose. UDP-glucose + alpha-D-Galactose 1-phosphate <=> D-Glucose 1-phosphate + UDP-alpha-D-galactose (R00955, EC 2.7.7.12). Catalysed by UDPglucose--hexose-1-phosphate uridylyltransferase: galT (FTW_0623).

Reaction sequence 7 (genes listed for only part of it)
1) D-Glucose 1-phosphate => dTDP-glucose. dTTP + D-Glucose 1-phosphate <=> Diphosphate + dTDP-glucose (R02328, EC 2.7.7.24). Catalysed by glucose-1-phosphate thymidylyltransferase: wbtL (FTW_0424).
2) dTDP-glucose => dTDP-4-oxo-6-deoxy-D-glucose. dTDP-glucose <=> dTDP-4-oxo-6-deoxy-D-glucose + H2O (R06513, EC 4.2.1.46). Catalysed by dTDP-glucose 4,6-dehydratase: wbtM (FTW_0426).
3) dTDP-4-oxo-6-deoxy-D-glucose => dTDP-4-dehydro-beta-L-rhamnose. Reaction R06514. No gene is listed for this step.
4) dTDP-4-dehydro-beta-L-rhamnose => dTDP-L-rhamnose. Reaction R02777. No gene is listed for this step.

Further reactions
- UDP-N-acetyl-alpha-D-glucosamine => UDP-2-acetamido-4-dehydro-2,6-dideoxyglucose. UDP-N-acetyl-alpha-D-glucosamine <=> UDP-2-acetamido-4-dehydro-2,6-dideoxyglucose + H2O (R10266, EC 4.2.1.135). Catalysed by UDP-N-acetylglucosamine 4,6-dehydratase: wbtA (FTW_0411).
- Sedoheptulose 7-phosphate <=> D-glycero-beta-D-manno-Heptose 7-phosphate (R05645, EC 5.3.1.28). Catalysed by D-sedoheptulose 7-phosphate isomerase: gmhA (FTW_1936).
- Sedoheptulose 7-phosphate <=> D-glycero-alpha-D-manno-Heptose 7-phosphate (R09769, EC 5.3.1.28). Catalysed by D-sedoheptulose 7-phosphate isomerase: gmhA.
- 1,6-Anhydro-N-acetyl-beta-muramate => N-Acetylmuramic acid 6-phosphate. ATP + 1,6-Anhydro-N-acetyl-beta-muramate + H2O <=> ADP + N-Acetylmuramic acid 6-phosphate (R12755, EC 2.7.1.170). Catalysed by anhydro-N-acetylmuramic acid kinase: FTW_0533.
- UDP-glucose <=> UDP-alpha-D-galactose (R00291, EC 5.1.3.2). Catalysed by UDP-glucose 4-epimerase: galE (FTW_0588).
- D-Glucose 1-phosphate => ADP-glucose. ATP + D-Glucose 1-phosphate <=> Diphosphate + ADP-glucose (R00948, EC 2.7.7.27). Catalysed by glucose-1-phosphate adenylyltransferase: glgC (FTW_1658).
- alpha-D-Glucose 6-phosphate <=> D-Fructose 6-phosphate (R13199, EC 5.3.1.9). Catalysed by glucose-6-phosphate isomerase: pgi (FTW_1481).
- D-Fructose => D-Fructose 6-phosphate. ATP + D-Fructose <=> ADP + D-Fructose 6-phosphate (R00760, EC 2.7.1.4). Catalysed by fructokinase: FTW_1497.

This pathway is Biosynthesis of nucleotide sugars - Francisella tularensis subsp. tularensis WY96-3418.
KEGG pathway ftw01250
Class: Pathway map

Modules complete in this genome
- CMP-KDO biosynthesis, ribulose-5P => CMP-KDO (M00063)
- UDP-Glc biosynthesis, Glc => UDP-Glc (M00549)
- UDP-Gal biosynthesis, Gal => UDP-Gal (M00554)
- UDP-GlcNAc biosynthesis, prokaryotes, Fru-6P => UDP-GlcNAc (M00909)
- UDP-MurNAc biosynthesis, Fru-6P => UDP-MurNAc (M00995)
- UDP-GalNAcA biosynthesis, UDP-GlcNAc => UDP-GalNAcA (M01036)
- GDP-Man biosynthesis, Fru-6P => GDP-Man (M01000)
